Pantothenate and CoA biosynthesis in Tetragenococcus halophilus (strain DSM 20338 / JCM 20259 / NCIMB 9735 / NBRC 12172)
Subsystem of Path2Models BMID000000141113, a genome-scale metabolic model of Tetragenococcus halophilus (strain DSM 20338 / JCM 20259 / NCIMB 9735 / NBRC 12172). It holds 19 reactions and 24 genes.
The model assigns no subsystems; reactions are grouped by the KEGG pathway of their KEGG reaction, so a group may be only a fragment of its pathway. Arrows are two-way because the pipeline did not curate directions.

1. L-Valine:2-oxoglutarate aminotransferase (MNXR32586_i), EC 2.6.1.42, 2.6.1.6
   3-methyl-2-oxobutanoate + L-glutamate ⇌ L-valine zwitterion + 2-oxoglutarate  (intracellular)
   Genes: TEH_05710 or TEH_15470 or MetaCyc_GJV6_573_MONOMER
   KEGG R01214

2. ATP:dephospho-CoA 3'-phosphotransferase (MNXR1772_i), EC 2.7.1.24
   H(+) + CoA + ADP ⇌ ATP + 3'-dephospho-CoA(2-)  (intracellular)
   Genes: TEH_15030 or MetaCyc_GJV6_1518_MONOMER
   KEGG R00130

3. ATP:pantetheine-4'-phosphate adenylyltransferase (MNXR4514_i), EC 2.7.7.3
   H(+) + ATP + D-pantetheine 4'-phosphate ⇌ diphosphate(3-) + 3'-dephospho-CoA(2-)  (intracellular)
   Genes: TEH_15150 or MetaCyc_GJV6_1530_MONOMER
   KEGG R03035

4. Dephospho-CoA nucleotidohydrolase (MNXR1773_i), EC 3.6.1.9
   H2O + 3'-dephospho-CoA(2-) ⇌ 2 H(+) + AMP + D-pantetheine 4'-phosphate  (intracellular)
   Genes: TEH_15150
   KEGG R03036

5. ATP:pantothenate 4'-phosphotransferase (MNXR5843_i), EC 2.7.1.33, 2.7.1.34
   H(+) + D-pantetheine 4'-phosphate + ADP ⇌ pantetheine + ATP  (intracellular)
   Genes: TEH_23050
   KEGG R02971

6. N-[(R)-4'-Phosphopantothenoyl]-L-cysteine carboxy-lyase (MNXR4382_i), EC 4.1.1.36
   H(+) + N-[(R)-4-phosphonatopantothenoyl]-L-cysteinate ⇌ CO(2) + D-pantetheine 4'-phosphate  (intracellular)
   Genes: TEH_18780 or MetaCyc_GJV6_1899_MONOMER
   KEGG R03269

7. pyruvate:pyruvate acetaldehydetransferase (decarboxylating) (MNXR392_i), EC 2.2.1.6, 4.1.3.18
   H(+) + 2 pyruvate ⇌ CO(2) + 2-acetyllactate  (intracellular)
   Genes: MetaCyc_GJV6_646_MONOMER
   KEGG R00006, R00226

8. N-Carbamoyl-beta-alanine amidohydrolase (MNXR5290_i), EC 3.5.1.6
   2 H(+) + H2O + N-carbamoyl-beta-alaninate ⇌ CO(2) + beta-alanine zwitterion + NH4(+)  (intracellular)
   KEGG R00905

9. (R)-Pantoate:beta-alanine ligase (AMP-forming) (MNXR4088_i), EC 6.3.2.1
   H(+) + diphosphate(3-) + AMP + (R)-pantothenate ⇌ beta-alanine zwitterion + ATP + (R)-pantoate  (intracellular)
   Genes: MetaCyc_GJV6_2025_MONOMER
   KEGG R02473

10. (R)-Pantoate:NADP+ 2-oxidoreductase (MNXR1788_i), EC 1.1.1.169
   H(+) + NADPH + 2-dehydropantoate ⇌ NADP(+) + (R)-pantoate  (intracellular)
   Genes: TEH_10400 or TEH_15810 or MetaCyc_GJV6_1052_MONOMER or MetaCyc_GJV6_1597_MONOMER
   KEGG R02472

11. 5,6-Dihydrouracil:NADP+ oxidoreductase (MNXR1810_i), EC 1.3.1.1, 1.3.1.2
   H(+) + uracil + NADPH ⇌ NADP(+) + 5,6-dihydrouracil  (intracellular)
   Genes: MetaCyc_GJV6_644_MONOMER
   KEGG R00978

12. 5,6-Dihydrouracil amidohydrolase (MNXR1580_i), EC 3.5.2.2
   H2O + 5,6-dihydrouracil ⇌ H(+) + N-carbamoyl-beta-alaninate  (intracellular)
   Genes: TEH_06290 or MetaCyc_GJV6_631_MONOMER
   KEGG R02269

13. [Acyl-carrier-protein] 4'-pantetheine-phosphohydrolase (MNXR35616_i), EC 3.1.4.14
   H2O + holo-[acyl-carrier protein] ⇌ apo-[acyl-carrier protein] + D-pantetheine 4'-phosphate  (intracellular)
   KEGG R01623

14. CoA:apo-[acyl-carrier-protein] pantetheinephosphotransferase (MNXR35618_i), EC 2.7.8.-, 2.7.8.7
   CoA + apo-[acyl-carrier protein] ⇌ adenosine 3',5'-bisphosphate + holo-[acyl-carrier protein]  (intracellular)
   Genes: TEH_02020 or MetaCyc_GJV6_204_MONOMER
   KEGG R01625

15. (R)-4'-Phosphopantothenate:L-cysteine ligase (MNXR4401_i), EC 6.3.2.5
   H(+) + diphosphate(3-) + AMP + N-[(R)-4-phosphonatopantothenoyl]-L-cysteinate ⇌ ATP + (R)-4'-phosphopantothenate + L-cysteine zwitterion  (intracellular)
   Genes: TEH_18770
   KEGG R04230

16. (R)-4'-Phosphopantothenate:L-cysteine ligase (MNXR4400_i), EC 6.3.2.5
   (R)-4'-phosphopantothenate + L-cysteine zwitterion + CTP(3-) ⇌ H(+) + diphosphate(3-) + CMP + N-[(R)-4-phosphonatopantothenoyl]-L-cysteinate  (intracellular)
   Genes: TEH_18770 or MetaCyc_GJV6_1898_MONOMER
   KEGG R04231

17. ATP:pantothenate 4'-phosphotransferase (MNXR15661_i), EC 2.7.1.33
   H(+) + N-[(R)-4-phosphonatopantothenoyl]-L-cysteinate + ADP ⇌ ATP + N-[(R)-pantothenoyl]-L-cysteinate  (intracellular)
   Genes: TEH_23050
   KEGG R04391

18. ATP:pantothenate 4'-phosphotransferase (MNXR4362_i), EC 2.7.1.33
   H(+) + (R)-4'-phosphopantothenate + ADP ⇌ ATP + (R)-pantothenate  (intracellular)
   Genes: TEH_23050 or MetaCyc_GJV6_2344_MONOMER
   KEGG R03018

19. 5,10-Methylenetetrahydrofolate:3-methyl-2-oxobutanoate hydroxymethyltransferase (MNXR3626_i), EC 2.1.2.11
   (6R)-5,10-methylenetetrahydrofolate + H2O + 3-methyl-2-oxobutanoate ⇌ (6S)-5,6,7,8-tetrahydrofolate + 2-dehydropantoate  (intracellular)
   KEGG R01226

Genes: TEH_06290, MetaCyc_GJV6_631_MONOMER, TEH_05710, TEH_15470, MetaCyc_GJV6_573_MONOMER, TEH_15030, MetaCyc_GJV6_1518_MONOMER, TEH_02020, MetaCyc_GJV6_204_MONOMER, TEH_23050, TEH_18780, MetaCyc_GJV6_1899_MONOMER, TEH_18770, MetaCyc_GJV6_1898_MONOMER, MetaCyc_GJV6_2344_MONOMER, TEH_10400, TEH_15810, MetaCyc_GJV6_1052_MONOMER, MetaCyc_GJV6_1597_MONOMER, TEH_15150, MetaCyc_GJV6_1530_MONOMER, MetaCyc_GJV6_646_MONOMER, MetaCyc_GJV6_644_MONOMER, MetaCyc_GJV6_2025_MONOMER